One subsystem of AGORA2 Streptococcus mutans NN2025, a genome-scale metabolic model of Streptococcus mutans NN2025, version 2.01: 108 reactions and 6 genes.

reaction | equation | compartment | EC | gene rule | PMID
10-methyl-undecanoyl-ACPmalonyl-[acyl-carrier-protein] C-acyltransferase (decarboxylating) | 10-methyl-undecanoyl-ACP + proton + Malonyl-[acyl-carrier protein] → 12-methyl-3-oxo-tridecanoyl-ACP + acyl carrier protein + Carbon dioxide | cytosol | 2.3.1.41 | SMUNN2025_RS02105 and SMUNN2025_RS02130 | -
12-methyl-3-oxo-tridecanoyl-ACPNADP+ oxidoreductase | 12-methyl-3-oxo-tridecanoyl-ACP + proton + Nicotinamide adenine dinucleotide phosphate - reduced ⇌ 12-methyl-3-hydroxy-tridecanoyl-ACP + Nicotinamide adenine dinucleotide phosphate | cytosol | 1.1.1.100 | SMUNN2025_RS02125 | -
12-methyl-tridecanoyl-ACPmalonyl-[acyl-carrier-protein] C-acyltransferase (decarboxylating) | 12-methyl-tridecanoyl-ACP + proton + Malonyl-[acyl-carrier protein] → 14-methyl-3-oxo-pentadecanoyl-ACP + acyl carrier protein + Carbon dioxide | cytosol | 2.3.1.41 | SMUNN2025_RS02105 and SMUNN2025_RS02130 | -
14-methyl-3-oxo-pentadecanoyl-ACPNADP+ oxidoreductase | 14-methyl-3-oxo-pentadecanoyl-ACP + proton + Nicotinamide adenine dinucleotide phosphate - reduced ⇌ 14-methyl-3-hydroxy-pentadecanoyl-ACP + Nicotinamide adenine dinucleotide phosphate | cytosol | 1.1.1.100 | SMUNN2025_RS02125 | -
2-methylpropionyl-ACPmalonyl-[acyl-carrier-protein] C-acyltransferase (decarboxylating) | 2-methylpropionyl-ACP,isobutyryl-ACP + proton + Malonyl-[acyl-carrier protein] → 4-methyl-3-oxo-pentanoyl-ACP + acyl carrier protein + Carbon dioxide | cytosol | 2.3.1.41 | SMUNN2025_RS02130 and SMUNN2025_RS02105 | -
4-methyl-3-oxo-pentanoyl-ACPNADP+ oxidoreductase | 4-methyl-3-oxo-pentanoyl-ACP + proton + Nicotinamide adenine dinucleotide phosphate - reduced ⇌ 4-methyl-3-hydroxy-pentanoyl-ACP + Nicotinamide adenine dinucleotide phosphate | cytosol | 1.1.1.100 | SMUNN2025_RS02125 | -
3-methylbutanoyl-ACPmalonyl-[acyl-carrier-protein] C-acyltransferase (decarboxylating) | 3-methylbutanoyl-ACP,isovaleryl-ACP + proton + Malonyl-[acyl-carrier protein] → 5-methyl-3-oxo-hexanoyl-ACP + acyl carrier protein + Carbon dioxide | cytosol | 2.3.1.41 | SMUNN2025_RS02105 and SMUNN2025_RS02130 | -
5-methyl-3-oxo-hexanoyl-ACPNADP+ oxidoreductase | 5-methyl-3-oxo-hexanoyl-ACP + proton + Nicotinamide adenine dinucleotide phosphate - reduced ⇌ 5-methyl-3-hydroxy-hexanoyl-ACP + Nicotinamide adenine dinucleotide phosphate | cytosol | 1.1.1.100 | SMUNN2025_RS02125 | -
5-methyl-3-hydroxy-hexanoyl-ACP hydro-lyase | 5-methyl-3-hydroxy-hexanoyl-ACP → 5-methyl-trans-hex-2-enoyl-ACP + Water | cytosol | 4.2.1.59 | - | -
5-methyl-trans-hex-2-enoyl-ACPNAD+ oxidoreductase (A-specific) | 5-methyl-trans-hex-2-enoyl-ACP + proton + Nicotinamide adenine dinucleotide - reduced → 5-methyl-hexanoyl-ACP + Nicotinamide adenine dinucleotide | cytosol | 1.3.1.9 | - | -
5-methyl-hexanoyl-ACPmalonyl-[acyl-carrier-protein] C-acyltransferase (decarboxylating) | 5-methyl-hexanoyl-ACP + proton + Malonyl-[acyl-carrier protein] → 7-methyl-3-oxo-octanoyl-ACP + acyl carrier protein + Carbon dioxide | cytosol | 2.3.1.41 | SMUNN2025_RS02105 and SMUNN2025_RS02130 | -
7-methyl-3-oxo-octanoyl-ACPNADP+ oxidoreductase | 7-methyl-3-oxo-octanoyl-ACP + proton + Nicotinamide adenine dinucleotide phosphate - reduced ⇌ 7-methyl-3-hydroxy-octanoyl-ACP + Nicotinamide adenine dinucleotide phosphate | cytosol | 1.1.1.100 | SMUNN2025_RS02125 | -
7-methyl-3-hydroxy-octanoyl-ACP hydro-lyase | 7-methyl-3-hydroxy-octanoyl-ACP → 7-methyl-trans-oct-2-enoyl-ACP + Water | cytosol | 4.2.1.59 | - | -
7-methyl-trans-oct-2-enoyl-ACPNAD+ oxidoreductase (A-specific) | 7-methyl-trans-oct-2-enoyl-ACP + proton + Nicotinamide adenine dinucleotide - reduced → 7-methyl-octanoyl-ACP + Nicotinamide adenine dinucleotide | cytosol | 1.3.1.9 | - | -
7-methyl-octanoyl-ACPmalonyl-[acyl-carrier-protein] C-acyltransferase (decarboxylating) | 7-methyl-octanoyl-ACP + proton + Malonyl-[acyl-carrier protein] → 9-methyl-3-oxo-decanoyl-ACP + acyl carrier protein + Carbon dioxide | cytosol | 2.3.1.41 | SMUNN2025_RS02130 and SMUNN2025_RS02105 | -
9-methyl-3-oxo-decanoyl-ACPNADP+ oxidoreductase | 9-methyl-3-oxo-decanoyl-ACP + proton + Nicotinamide adenine dinucleotide phosphate - reduced ⇌ 9-methyl-3-hydroxy-decanoyl-ACP + Nicotinamide adenine dinucleotide phosphate | cytosol | 1.1.1.100 | SMUNN2025_RS02125 | -
9-methyl-3-hydroxy-decanoyl-ACP hydro-lyase | 9-methyl-3-hydroxy-decanoyl-ACP → 9-methyl-trans-dec-2-enoyl-ACP + Water | cytosol | 4.2.1.59 | - | -
9-methyl-trans-dec-2-enoyl-ACPNAD+ oxidoreductase (A-specific) | 9-methyl-trans-dec-2-enoyl-ACP + proton + Nicotinamide adenine dinucleotide - reduced → 9-methyl-decanoyl-ACP + Nicotinamide adenine dinucleotide | cytosol | 1.3.1.9 | - | -
9-methyl-decanoyl-ACPmalonyl-[acyl-carrier-protein] C-acyltransferase (decarboxylating) | 9-methyl-decanoyl-ACP + proton + Malonyl-[acyl-carrier protein] → 11-methyl-3-oxo-dodecanoyl-ACP + acyl carrier protein + Carbon dioxide | cytosol | 2.3.1.41 | SMUNN2025_RS02105 and SMUNN2025_RS02130 | -
11-methyl-3-oxo-dodecanoyl-ACPNADP+ oxidoreductase | 11-methyl-3-oxo-dodecanoyl-ACP + proton + Nicotinamide adenine dinucleotide phosphate - reduced ⇌ 11-methyl-3-hydroxy-dodecanoyl-ACP + Nicotinamide adenine dinucleotide phosphate | cytosol | 1.1.1.100 | SMUNN2025_RS02125 | -
11-methyl-3-hydroxy-dodecanoyl-ACP hydro-lyase | 11-methyl-3-hydroxy-dodecanoyl-ACP → 11-methyl-trans-dodec-2-enoyl-ACP + Water | cytosol | 4.2.1.59 | - | -
11-methyl-trans-dodec-2-enoyl-ACPNAD+ oxidoreductase (A-specific) | 11-methyl-trans-dodec-2-enoyl-ACP + proton + Nicotinamide adenine dinucleotide - reduced → 11-methyl-dodecanoyl-ACP + Nicotinamide adenine dinucleotide | cytosol | 1.3.1.9 | - | -
11-methyl-dodecanoyl-ACPmalonyl-[acyl-carrier-protein] C-acyltransferase (decarboxylating) | 11-methyl-dodecanoyl-ACP + proton + Malonyl-[acyl-carrier protein] → 13-methyl-3-oxo-tetra-decanoyl-ACP + acyl carrier protein + Carbon dioxide | cytosol | 2.3.1.41 | SMUNN2025_RS02130 and SMUNN2025_RS02105 | -
13-methyl-3-oxo-tetra-decanoyl-ACPNADP+ oxidoreductase | 13-methyl-3-oxo-tetra-decanoyl-ACP + proton + Nicotinamide adenine dinucleotide phosphate - reduced ⇌ 13-methyl-3-hydroxy-tetra-decanoyl-ACP + Nicotinamide adenine dinucleotide phosphate | cytosol | 1.1.1.100 | SMUNN2025_RS02125 | -
13-methyl-3-hydroxy-tetra-decanoyl-ACP hydro-lyase | 13-methyl-3-hydroxy-tetra-decanoyl-ACP → 13-methyl-trans-tetra-dec-2-enoyl-ACP + Water | cytosol | 4.2.1.59 | - | -
13-methyl-trans-tetra-dec-2-enoyl-ACPNAD+ oxidoreductase (A-specific) | 13-methyl-trans-tetra-dec-2-enoyl-ACP + proton + Nicotinamide adenine dinucleotide - reduced → 13-methyl-tetra-decanoyl-ACP + Nicotinamide adenine dinucleotide | cytosol | 1.3.1.9 | - | -
13-methyl-tetra-decanoyl-ACPmalonyl-[acyl-carrier-protein] C-acyltransferase (decarboxylating) | 13-methyl-tetra-decanoyl-ACP + proton + Malonyl-[acyl-carrier protein] → 15-methyl-3-oxo-hexa-decanoyl-ACP + acyl carrier protein + Carbon dioxide | cytosol | 2.3.1.41 | SMUNN2025_RS02105 and SMUNN2025_RS02130 | -
15-methyl-3-oxo-hexa-decanoyl-ACPNADP+ oxidoreductase | 15-methyl-3-oxo-hexa-decanoyl-ACP + proton + Nicotinamide adenine dinucleotide phosphate - reduced ⇌ 15-methyl-3-hydroxy-hexa-decanoyl-ACP + Nicotinamide adenine dinucleotide phosphate | cytosol | 1.1.1.100 | SMUNN2025_RS02125 | -
15-methyl-3-hydroxy-hexa-decanoyl-ACP hydro-lyase | 15-methyl-3-hydroxy-hexa-decanoyl-ACP → 15-methyl-trans-hexa-dec-2-enoyl-ACP + Water | cytosol | 4.2.1.59 | - | -
15-methyl-trans-hexa-dec-2-enoyl-ACPNAD+ oxidoreductase (A-specific) | 15-methyl-trans-hexa-dec-2-enoyl-ACP + proton + Nicotinamide adenine dinucleotide - reduced → 15-methyl-hexa-decanoyl-ACP + Nicotinamide adenine dinucleotide | cytosol | 1.3.1.9 | - | -
4-methyl-3-oxo-hexanoyl-ACPmalonyl-[acyl-carrier-protein] C-acyltransferase (decarboxylating) | 2-methylbutanoyl-ACP,2-methylbutyryl-ACP + proton + Malonyl-[acyl-carrier protein] → 4-methyl-3-oxo-hexanoyl-ACP + acyl carrier protein + Carbon dioxide | cytosol | 2.3.1.41 | SMUNN2025_RS02130 and SMUNN2025_RS02105 | -
4-methyl-3-oxo-hexanoyl-ACPNADP+ oxidoreductase | 4-methyl-3-oxo-hexanoyl-ACP + proton + Nicotinamide adenine dinucleotide phosphate - reduced ⇌ 4-methyl-3-hydroxy-hexanoyl-ACP + Nicotinamide adenine dinucleotide phosphate | cytosol | 1.1.1.100 | SMUNN2025_RS02125 | -
4-methyl-3-hydroxy-hexanoyl-ACP hydro-lyase | 4-methyl-3-hydroxy-hexanoyl-ACP → 4-methyl-trans-hex-2-enoyl-ACP + Water | cytosol | 4.2.1.59 | - | -
4-methyl-trans-hex-2-enoyl-ACPNAD+ oxidoreductase (A-specific) | 4-methyl-trans-hex-2-enoyl-ACP + proton + Nicotinamide adenine dinucleotide - reduced → 4-methyl-hexanoyl-ACP + Nicotinamide adenine dinucleotide | cytosol | 1.3.1.9 | - | -
4-methyl-hexanoyl-ACPmalonyl-[acyl-carrier-protein] C-acyltransferase (decarboxylating) | 4-methyl-hexanoyl-ACP + proton + Malonyl-[acyl-carrier protein] → 6-methyl-3-oxo-octanoyl-ACP + acyl carrier protein + Carbon dioxide | cytosol | 2.3.1.41 | SMUNN2025_RS02130 and SMUNN2025_RS02105 | -
6-methyl-3-oxo-octanoyl-ACPNADP+ oxidoreductase | 6-methyl-3-oxo-octanoyl-ACP + proton + Nicotinamide adenine dinucleotide phosphate - reduced ⇌ 6-methyl-3-hydroxy-octanoyl-ACP + Nicotinamide adenine dinucleotide phosphate | cytosol | 1.1.1.100 | SMUNN2025_RS02125 | -
6-methyl-3-hydroxy-octanoyl-ACP hydro-lyase | 6-methyl-3-hydroxy-octanoyl-ACP → 6-methyl-trans-oct-2-enoyl-ACP + Water | cytosol | 4.2.1.59 | - | -
6-methyl-trans-oct-2-enoyl-ACPNAD+ oxidoreductase (A-specific) | 6-methyl-trans-oct-2-enoyl-ACP + proton + Nicotinamide adenine dinucleotide - reduced → 6-methyl-octanoyl-ACP + Nicotinamide adenine dinucleotide | cytosol | 1.3.1.9 | - | -
6-methyl-octanoyl-ACPmalonyl-[acyl-carrier-protein] C-acyltransferase (decarboxylating) | 6-methyl-octanoyl-ACP + proton + Malonyl-[acyl-carrier protein] → 8-methyl-3-oxo-decanoyl-ACP + acyl carrier protein + Carbon dioxide | cytosol | 2.3.1.41 | SMUNN2025_RS02105 and SMUNN2025_RS02130 | -
8-methyl-3-oxo-decanoyl-ACPNADP+ oxidoreductase | 8-methyl-3-oxo-decanoyl-ACP + proton + Nicotinamide adenine dinucleotide phosphate - reduced ⇌ 8-methyl-3-hydroxy-decanoyl-ACP + Nicotinamide adenine dinucleotide phosphate | cytosol | 1.1.1.100 | SMUNN2025_RS02125 | -
8-methyl-3-hydroxy-decanoyl-ACP hydro-lyase | 8-methyl-3-hydroxy-decanoyl-ACP → 8-methyl-trans-dec-2-enoyl-ACP + Water | cytosol | 4.2.1.59 | - | -
8-methyl-trans-dec-2-enoyl-ACPNAD+ oxidoreductase (A-specific) | 8-methyl-trans-dec-2-enoyl-ACP + proton + Nicotinamide adenine dinucleotide - reduced → 8-methyl-decanoyl-ACP + Nicotinamide adenine dinucleotide | cytosol | 1.3.1.9 | - | -
8-methyl-decanoyl-ACPmalonyl-[acyl-carrier-protein] C-acyltransferase (decarboxylating) | 8-methyl-decanoyl-ACP + proton + Malonyl-[acyl-carrier protein] → 10-methyl-3-oxo-dodecanoyl-ACP + acyl carrier protein + Carbon dioxide | cytosol | 2.3.1.41 | SMUNN2025_RS02105 and SMUNN2025_RS02130 | -
10-methyl-3-oxo-dodecanoyl-ACPNADP+ oxidoreductase | 10-methyl-3-oxo-dodecanoyl-ACP + proton + Nicotinamide adenine dinucleotide phosphate - reduced ⇌ 10-methyl-3-hydroxy-dodecanoyl-ACP + Nicotinamide adenine dinucleotide phosphate | cytosol | 1.1.1.100 | SMUNN2025_RS02125 | -
10-methyl-3-hydroxy-dodecanoyl-ACP hydro-lyase | 10-methyl-3-hydroxy-dodecanoyl-ACP → 10-methyl-trans-dodec-2-enoyl-ACP + Water | cytosol | 4.2.1.59 | - | -
10-methyl-trans-dodec-2-enoyl-ACPNAD+ oxidoreductase (A-specific) | 10-methyl-trans-dodec-2-enoyl-ACP + proton + Nicotinamide adenine dinucleotide - reduced → 10-methyl-dodecanoyl-ACP + Nicotinamide adenine dinucleotide | cytosol | 1.3.1.9 | - | -
10-methyl-dodecanoyl-ACPmalonyl-[acyl-carrier-protein] C-acyltransferase (decarboxylating) | 10-methyl-dodecanoyl-ACP + proton + Malonyl-[acyl-carrier protein] → 12-methyl-3-oxo-tetra-decanoyl-ACP + acyl carrier protein + Carbon dioxide | cytosol | 2.3.1.41 | SMUNN2025_RS02105 and SMUNN2025_RS02130 | -
12-methyl-3-oxo-tetra-decanoyl-ACPNADP+ oxidoreductase | 12-methyl-3-oxo-tetra-decanoyl-ACP + proton + Nicotinamide adenine dinucleotide phosphate - reduced ⇌ 12-methyl-3-hydroxy-tetra-decanoyl-ACP + Nicotinamide adenine dinucleotide phosphate | cytosol | 1.1.1.100 | SMUNN2025_RS02125 | -
12-methyl-3-hydroxy-tetra-decanoyl-ACP hydro-lyase | 12-methyl-3-hydroxy-tetra-decanoyl-ACP → 12-methyl-trans-tetra-dec-2-enoyl-ACP + Water | cytosol | 4.2.1.59 | - | -
12-methyl-trans-tetra-dec-2-enoyl-ACPNAD+ oxidoreductase (A-specific) | 12-methyl-trans-tetra-dec-2-enoyl-ACP + proton + Nicotinamide adenine dinucleotide - reduced → 12-methyl-tetra-decanoyl-ACP + Nicotinamide adenine dinucleotide | cytosol | 1.3.1.9 | - | -
12-methyl-tetra-decanoyl-ACPmalonyl-[acyl-carrier-protein] C-acyltransferase (decarboxylating) | 12-methyl-tetra-decanoyl-ACP + proton + Malonyl-[acyl-carrier protein] → 14-methyl-3-oxo-hexa-decanoyl-ACP + acyl carrier protein + Carbon dioxide | cytosol | 2.3.1.41 | SMUNN2025_RS02105 and SMUNN2025_RS02130 | -
14-methyl-3-oxo-hexa-decanoyl-ACPNADP+ oxidoreductase | 14-methyl-3-oxo-hexa-decanoyl-ACP + proton + Nicotinamide adenine dinucleotide phosphate - reduced ⇌ 14-methyl-3-hydroxy-hexa-decanoyl-ACP + Nicotinamide adenine dinucleotide phosphate | cytosol | 1.1.1.100 | SMUNN2025_RS02125 | -
14-methyl-3-hydroxy-hexa-decanoyl-ACP hydro-lyase | 14-methyl-3-hydroxy-hexa-decanoyl-ACP → 14-methyl-trans-hexa-dec-2-enoyl-ACP + Water | cytosol | 4.2.1.59 | - | -
14-methyl-trans-hexa-dec-2-enoyl-ACPNAD+ oxidoreductase (A-specific) | 14-methyl-trans-hexa-dec-2-enoyl-ACP + proton + Nicotinamide adenine dinucleotide - reduced → 14-methyl-hexa-decanoyl-ACP + Nicotinamide adenine dinucleotide | cytosol | 1.3.1.9 | - | -
4-methyl-pentanoyl-ACPmalonyl-[acyl-carrier-protein] C-acyltransferase (decarboxylating) | 4-methyl-pentanoyl-ACP + proton + Malonyl-[acyl-carrier protein] → 6-methyl-3-oxo-heptanoyl-ACP + acyl carrier protein + Carbon dioxide | cytosol | 2.3.1.41 | SMUNN2025_RS02105 and SMUNN2025_RS02130 | -
6-methyl-3-oxo-heptanoyl-ACPNADP+ oxidoreductase | 6-methyl-3-oxo-heptanoyl-ACP + proton + Nicotinamide adenine dinucleotide phosphate - reduced ⇌ 6-methyl-3-hydroxy-heptanoyl-ACP + Nicotinamide adenine dinucleotide phosphate | cytosol | 1.1.1.100 | SMUNN2025_RS02125 | -
6-methyl-heptanoyl-ACPmalonyl-[acyl-carrier-protein] C-acyltransferase (decarboxylating) | 6-methyl-heptanoyl-ACP + proton + Malonyl-[acyl-carrier protein] → 8-methyl-3-oxo-nonanoyl-ACP + acyl carrier protein + Carbon dioxide | cytosol | 2.3.1.41 | SMUNN2025_RS02105 and SMUNN2025_RS02130 | -
8-methyl-3-oxo-nonanoyl-ACPNADP+ oxidoreductase | 8-methyl-3-oxo-nonanoyl-ACP + proton + Nicotinamide adenine dinucleotide phosphate - reduced ⇌ 8-methyl-3-hydroxy-nonanoyl-ACP + Nicotinamide adenine dinucleotide phosphate | cytosol | 1.1.1.100 | SMUNN2025_RS02125 | -
8-methyl-nonanoyl-ACPmalonyl-[acyl-carrier-protein] C-acyltransferase (decarboxylating) | 8-methyl-nonanoyl-ACP + proton + Malonyl-[acyl-carrier protein] → 10-methyl-3-oxo-undecanoyl-ACP + acyl carrier protein + Carbon dioxide | cytosol | 2.3.1.41 | SMUNN2025_RS02130 and SMUNN2025_RS02105 | -
10-methyl-3-oxo-undecanoyl-ACPNADP+ oxidoreductase | 10-methyl-3-oxo-undecanoyl-ACP + proton + Nicotinamide adenine dinucleotide phosphate - reduced ⇌ 10-methyl-3-hydroxy-undecanoyl-ACP + Nicotinamide adenine dinucleotide phosphate | cytosol | 1.1.1.100 | SMUNN2025_RS02125 | -
Fatty-Acid- Coenzyme A Ligase (Tetradecanoate) | ATP + Coenzyme A + tetradecanoate (n-C14:0) → AMP + Diphosphate + Tetradecanoyl-CoA (n-C14:0CoA) | cytosol | 6.2.1.3 | SMUNN2025_RS08465 | -
C160 Fatty Acid Activation | ATP + Coenzyme A + Hexadecanoate (n-C16:0) → AMP + Palmitoyl-CoA (n-C16:0CoA) + Diphosphate | cytosol | 6.2.1.3 | SMUNN2025_RS08465 | -
Fatty-Acid- Coenzyme A Ligase (Hexadecenoate) | ATP + Coenzyme A + Hexadecenoate (n-C16:1) ⇌ AMP + Hexadecenoyl-CoA (n-C16:1CoA) + Diphosphate | cytosol | - | SMUNN2025_RS08465 | -
C180 Fatty Acid Activation | ATP + Coenzyme A + octadecanoate (n-C18:0) → AMP + Diphosphate + Stearoyl-CoA (n-C18:0CoA) | cytosol | 6.2.1.3 | SMUNN2025_RS08465 | -
C181 Fatty Acid Activation | ATP + Coenzyme A + octadecenoate (n-C18:1) → AMP + Octadecenoyl-CoA (n-C18:1CoA) + Diphosphate | cytosol | 6.2.1.3 | SMUNN2025_RS08465 | -
fatty-acid--CoA ligase (ANTEISO15) | ATP + Coenzyme A + Fatty acid (Anteiso-C15:0) ⇌ fa4coa,Anteiso-C15:0 CoA Anteisopentadecanoyl-CoA + AMP + Diphosphate | cytosol | 6.2.1.3 | SMUNN2025_RS08465 | -
fatty-acid--CoA ligase (ANTEISO17) | ATP + Coenzyme A + Fatty acid (Anteiso-C17:0) ⇌ fa12coa,Anteiso-C17:0 CoA Anteisoheptadecanoyl-CoA + AMP + Diphosphate | cytosol | 6.2.1.3 | SMUNN2025_RS08465 | -
fatty-acid--CoA ligase (ISO14) | ATP + Coenzyme A + Fatty acid (Iso-C14:0) ⇌ AMP + fa1coa,Iso-C14:0 CoA Isotetradecanoyl-CoA + Diphosphate | cytosol | 6.2.1.3 | SMUNN2025_RS08465 | -
fatty-acid--CoA ligase (ISO15) | ATP + Coenzyme A + Fatty acid (Iso-C15:0) ⇌ AMP + fa3coa,Iso-C15:0 CoA Isopentadecanoyl-CoA + Diphosphate | cytosol | 6.2.1.3 | SMUNN2025_RS08465 | -
fatty-acid--CoA ligase (ISO16) | ATP + Coenzyme A + Fatty acid (iso-C16:0) ⇌ AMP + fa6coa,Iso-C16:0 CoA Isohexadecanoyl-CoA + Diphosphate | cytosol | 6.2.1.3 | SMUNN2025_RS08465 | -
fatty-acid--CoA ligase (ISO17) | ATP + Coenzyme A + Fatty acid (Iso-C17:0) ⇌ AMP + fa11coa, Iso-C17:0 CoA Isoheptadecanoyl-CoA + Diphosphate | cytosol | 6.2.1.3 | SMUNN2025_RS08465 | -
beta-ketoacyl-ACP synthase | Acetyl-ACP + proton + Malonyl-[acyl-carrier protein] → acyl carrier protein + Acetoacetyl-ACP + Carbon dioxide | cytosol | 2.3.1.41 | SMUNN2025_RS02105 and SMUNN2025_RS02130 | -
3-oxoacyl-[acyl-carrier-protein] reductase (n-C4:0) | Acetoacetyl-ACP + proton + Nicotinamide adenine dinucleotide phosphate - reduced ⇌ (3R)-3-Hydroxyacyl-[acyl-carrier protein] + Nicotinamide adenine dinucleotide phosphate | cytosol | 1.1.1.100 | SMUNN2025_RS02125 | -
3-hydroxyacyl-[acyl-carrier-protein] dehydratase (n-C4:0) | (3R)-3-Hydroxyacyl-[acyl-carrier protein] → But-2-enoyl-[acyl-carrier protein] + Water | cytosol | 4.2.1.59 | - | -
enoyl-[acyl-carrier-protein] reductase (NADH) (n-C4:0) | But-2-enoyl-[acyl-carrier protein] + proton + Nicotinamide adenine dinucleotide - reduced → Butyryl-ACP (n-C4:0ACP) + Nicotinamide adenine dinucleotide | cytosol | 1.3.1.9 | - | -
3-oxoacyl-[acyl-carrier-protein] synthase (n-C6:0) | Butyryl-ACP (n-C4:0ACP) + proton + Malonyl-[acyl-carrier protein] → 3-Oxohexanoyl-[acyl-carrier protein] + acyl carrier protein + Carbon dioxide | cytosol | 2.3.1.41 | SMUNN2025_RS02130 and SMUNN2025_RS02105 | -
3-oxoacyl-[acyl-carrier-protein] reductase (n-C6:0) | 3-Oxohexanoyl-[acyl-carrier protein] + proton + Nicotinamide adenine dinucleotide phosphate - reduced ⇌ (R)-3-Hydroxyhexanoyl-[acyl-carrier protein] + Nicotinamide adenine dinucleotide phosphate | cytosol | 1.1.1.100 | SMUNN2025_RS02125 | -
3-hydroxyacyl-[acyl-carrier-protein] dehydratase (n-C6:0) | (R)-3-Hydroxyhexanoyl-[acyl-carrier protein] → Water + trans-Hex-2-enoyl-[acyl-carrier protein] | cytosol | 4.2.1.59 | - | -
enoyl-[acyl-carrier-protein] reductase (NADH) (n-C6:0) | proton + Nicotinamide adenine dinucleotide - reduced + trans-Hex-2-enoyl-[acyl-carrier protein] → Hexanoyl-ACP (n-C6:0ACP) + Nicotinamide adenine dinucleotide | cytosol | 1.3.1.9 | - | -
3-oxoacyl-[acyl-carrier-protein] synthase (n-C8:0) | proton + Hexanoyl-ACP (n-C6:0ACP) + Malonyl-[acyl-carrier protein] → 3-Oxooctanoyl-[acyl-carrier protein] + acyl carrier protein + Carbon dioxide | cytosol | 2.3.1.41 | SMUNN2025_RS02130 and SMUNN2025_RS02105 | -
3-oxoacyl-[acyl-carrier-protein] reductase (n-C8:0) | 3-Oxooctanoyl-[acyl-carrier protein] + proton + Nicotinamide adenine dinucleotide phosphate - reduced ⇌ (R)-3-Hydroxyoctanoyl-[acyl-carrier protein] + Nicotinamide adenine dinucleotide phosphate | cytosol | 1.1.1.100 | SMUNN2025_RS02125 | -
3-hydroxyacyl-[acyl-carrier-protein] dehydratase (n-C8:0) | (R)-3-Hydroxyoctanoyl-[acyl-carrier protein] → Water + trans-Oct-2-enoyl-[acyl-carrier protein] | cytosol | 4.2.1.59 | - | -
enoyl-[acyl-carrier-protein] reductase (NADH) (n-C8:0) | proton + Nicotinamide adenine dinucleotide - reduced + trans-Oct-2-enoyl-[acyl-carrier protein] → Nicotinamide adenine dinucleotide + Octanoyl-ACP (n-C8:0ACP) | cytosol | 1.3.1.9 | - | -
3-oxoacyl-[acyl-carrier-protein] synthase (n-C10:0) | proton + Malonyl-[acyl-carrier protein] + Octanoyl-ACP (n-C8:0ACP) → 3-Oxodecanoyl-[acyl-carrier protein] + acyl carrier protein + Carbon dioxide | cytosol | 2.3.1.41 | SMUNN2025_RS02130 and SMUNN2025_RS02105 | -
3-oxoacyl-[acyl-carrier-protein] reductase (n-C10:0) | 3-Oxodecanoyl-[acyl-carrier protein] + proton + Nicotinamide adenine dinucleotide phosphate - reduced ⇌ (R)-3-Hydroxydecanoyl-[acyl-carrier protein] + Nicotinamide adenine dinucleotide phosphate | cytosol | 1.1.1.100 | SMUNN2025_RS02125 | -
3-hydroxyacyl-[acyl-carrier-protein] dehydratase (n-C10:0) | (R)-3-Hydroxydecanoyl-[acyl-carrier protein] → Water + trans-Dec-2-enoyl-[acyl-carrier protein] | cytosol | 4.2.1.59 | - | -
enoyl-[acyl-carrier-protein] reductase (NADH) (n-C10:0) | proton + Nicotinamide adenine dinucleotide - reduced + trans-Dec-2-enoyl-[acyl-carrier protein] → Decanoyl-ACP (n-C10:0ACP) + Nicotinamide adenine dinucleotide | cytosol | 1.3.1.9 | - | -
3-oxoacyl-[acyl-carrier-protein] synthase (n-C12:0) | Decanoyl-ACP (n-C10:0ACP) + proton + Malonyl-[acyl-carrier protein] → 3-Oxododecanoyl-[acyl-carrier protein] + acyl carrier protein + Carbon dioxide | cytosol | 2.3.1.41 | SMUNN2025_RS02105 and SMUNN2025_RS02130 | -
3-oxoacyl-[acyl-carrier-protein] reductase (n-C12:0) | 3-Oxododecanoyl-[acyl-carrier protein] + proton + Nicotinamide adenine dinucleotide phosphate - reduced ⇌ (R)-3-Hydroxydodecanoyl-[acyl-carrier protein] + Nicotinamide adenine dinucleotide phosphate | cytosol | 1.1.1.100 | SMUNN2025_RS02125 | -
3-hydroxyacyl-[acyl-carrier-protein] dehydratase (n-C12:0) | (R)-3-Hydroxydodecanoyl-[acyl-carrier protein] → Water + trans-Dodec-2-enoyl-[acyl-carrier protein] | cytosol | 4.2.1.59 | - | -
enoyl-[acyl-carrier-protein] reductase (NADH) (n-C12:0) | proton + Nicotinamide adenine dinucleotide - reduced + trans-Dodec-2-enoyl-[acyl-carrier protein] → Dodecanoyl-ACP (n-C12:0ACP) + Nicotinamide adenine dinucleotide | cytosol | 1.3.1.9 | - | -
3-oxoacyl-[acyl-carrier-protein] synthase (n-C14:0) | Dodecanoyl-ACP (n-C12:0ACP) + proton + Malonyl-[acyl-carrier protein] → 3-Oxotetradecanoyl-[acyl-carrier protein] + acyl carrier protein + Carbon dioxide | cytosol | 2.3.1.41 | SMUNN2025_RS02105 and SMUNN2025_RS02130 | -
3-oxoacyl-[acyl-carrier-protein] reductase (n-C14:0) | 3-Oxotetradecanoyl-[acyl-carrier protein] + proton + Nicotinamide adenine dinucleotide phosphate - reduced ⇌ (R)-3-Hydroxytetradecanoyl-[acyl-carrier protein] + Nicotinamide adenine dinucleotide phosphate | cytosol | 1.1.1.100 | SMUNN2025_RS02125 | -
3-hydroxyacyl-[acyl-carrier-protein] dehydratase (n-C14:0) | (R)-3-Hydroxytetradecanoyl-[acyl-carrier protein] → Water + trans-Tetradec-2-enoyl-[acyl-carrier protein] | cytosol | 4.2.1.59 | - | -
enoyl-[acyl-carrier-protein] reductase (NADH) (n-C14:0) | proton + Nicotinamide adenine dinucleotide - reduced + trans-Tetradec-2-enoyl-[acyl-carrier protein] → Myristoyl-ACP (n-C14:0ACP) + Nicotinamide adenine dinucleotide | cytosol | 1.3.1.9 | - | -
3-oxoacyl-[acyl-carrier-protein] synthase (n-C16:0) | proton + Malonyl-[acyl-carrier protein] + Myristoyl-ACP (n-C14:0ACP) → 3-Oxohexadecanoyl-[acyl-carrier protein] + acyl carrier protein + Carbon dioxide | cytosol | 2.3.1.41 | SMUNN2025_RS02105 and SMUNN2025_RS02130 | -
3-oxoacyl-[acyl-carrier-protein] reductase (n-C16:0) | 3-Oxohexadecanoyl-[acyl-carrier protein] + proton + Nicotinamide adenine dinucleotide phosphate - reduced ⇌ R-3-hydroxypalmitoyl-[acyl-carrier protein] + Nicotinamide adenine dinucleotide phosphate | cytosol | 1.1.1.100 | SMUNN2025_RS02125 | -
3-hydroxyacyl-[acyl-carrier-protein] dehydratase (n-C16:0) | R-3-hydroxypalmitoyl-[acyl-carrier protein] → Water + trans-Hexadec-2-enoyl-[acyl-carrier protein] | cytosol | 4.2.1.59 | - | -
enoyl-[acyl-carrier-protein] reductase (NADH) (n-C16:0) | proton + Nicotinamide adenine dinucleotide - reduced + trans-Hexadec-2-enoyl-[acyl-carrier protein] → Nicotinamide adenine dinucleotide + Palmitoyl-ACP (n-C16:0ACP) | cytosol | 1.3.1.9 | - | -
3-oxoacyl-[acyl-carrier-protein] synthase (n-C18:0) | proton + Malonyl-[acyl-carrier protein] + Palmitoyl-ACP (n-C16:0ACP) → 3-Oxooctadecanoyl-[acyl-carrier protein] + acyl carrier protein + Carbon dioxide | cytosol | 2.3.1.41 | SMUNN2025_RS02130 and SMUNN2025_RS02105 | -
3-oxoacyl-[acyl-carrier-protein] reductase (n-C18:0) | 3-Oxooctadecanoyl-[acyl-carrier protein] + proton + Nicotinamide adenine dinucleotide phosphate - reduced ⇌ (R)-3-Hydroxyoctadecanoyl-[acyl-carrier protein] + Nicotinamide adenine dinucleotide phosphate | cytosol | 1.1.1.100 | SMUNN2025_RS02125 | -
3-hydroxyacyl-[acyl-carrier-protein] dehydratase (n-C18:0) | (R)-3-Hydroxyoctadecanoyl-[acyl-carrier protein] → Water + trans-octadec-2-enoyl-[acyl-carrier protein] | cytosol | 4.2.1.59 | - | -
enoyl-[acyl-carrier-protein] reductase (NADH) (n-C18:0) | proton + Nicotinamide adenine dinucleotide - reduced + trans-octadec-2-enoyl-[acyl-carrier protein] → Nicotinamide adenine dinucleotide + Octadecanoyl-ACP (n-C18:0ACP) | cytosol | 1.3.1.9 | - | -
Palmitoyl Coenzyme A Hydrolase | docosanoylcoa + Water ⇌ Coenzyme A + Behenic acid + proton | cytosol | - | WP_012997534.1 or SMUNN2025_RS00630 | -
Palmitoyl Coenzyme A Hydrolase | Water + tetracosanoyl-CoA (n-C24:0CoA) ⇌ Coenzyme A + proton + lignocerate | cytosol | 3.1.2.2 | WP_012997534.1 or SMUNN2025_RS00630 | -
RE3237 | Water + nervonyl coenzyme A ⇌ Coenzyme A + proton + nervonate | cytosol | - | SMUNN2025_RS00630 or WP_012997534.1 | -
RE3238 | 11-cis-eicosenoyl-CoA + Water ⇌ Eicosenoic acid + Coenzyme A + proton | cytosol | - | SMUNN2025_RS00630 or WP_012997534.1 | -
RE3239 | cis-13-docosenoyl-CoA + Water ⇌ Coenzyme A + docosenoic acid (C22:1) + proton | cytosol | - | SMUNN2025_RS00630 or WP_012997534.1 | -

Subsystem: Fatty acid synthesis